Carbon metabolism - Streptomyces aureoverticillatus
KEGG pathway saov01200
Organism: Streptomyces aureoverticillatus (Prokaryotes > Bacteria > Actinomycetota > Streptomyces)
Projected from a reference pathway through KEGG orthologs, so not all of it need apply to this organism.
Class: Pathway map

[Pentose phosphate pathway (Pentose phosphate cycle) (module M00004, complete in this genome)]
1. beta-D-Glucose 6-phosphate => D-Glucono-1,5-lactone 6-phosphate. beta-D-Glucose 6-phosphate + NADP+ <=> D-Glucono-1,5-lactone 6-phosphate + NADPH + H+ (R02736, EC 1.1.1.363, 1.1.1.49). Catalysed by glucose-6-phosphate 1-dehydrogenase: G3H79_28655. Alternatively: beta-D-Glucose 6-phosphate + NAD+ <=> D-Glucono-1,5-lactone 6-phosphate + NADH + H+ (R10907, EC 1.1.1.363). Catalysed by glucose-6-phosphate 1-dehydrogenase: G3H79_28655.
2. D-Glucono-1,5-lactone 6-phosphate => 6-Phospho-D-gluconate. D-Glucono-1,5-lactone 6-phosphate + H2O <=> 6-Phospho-D-gluconate (R02035, EC 3.1.1.31). Catalysed by 6-phosphogluconolactonase: pgl (G3H79_28645); 6-phosphogluconolactonase: G3H79_35695.
3. 6-Phospho-D-gluconate => D-Ribulose 5-phosphate. 6-Phospho-D-gluconate + NADP+ <=> D-Ribulose 5-phosphate + CO2 + NADPH + H+ (R01528, EC 1.1.1.44). Catalysed by 6-phosphogluconate dehydrogenase: gndA (G3H79_03640), gnd (G3H79_18265). Alternatively: 6-Phospho-D-gluconate + NAD+ <=> D-Ribulose 5-phosphate + CO2 + NADH + H+ (R10221, EC 1.1.1.343). Catalysed by 6-phosphogluconate dehydrogenase: gndA, gnd.
4. D-Ribulose 5-phosphate <=> D-Xylulose 5-phosphate (R01529, EC 5.1.3.1). Catalysed by ribulose-phosphate 3-epimerase: rpe (G3H79_31430).
5. From the product of step 3: D-Ribulose 5-phosphate <=> D-Ribose 5-phosphate. D-Ribose 5-phosphate <=> D-Ribulose 5-phosphate (R01056, EC 5.3.1.6). Catalysed by ribose 5-phosphate isomerase B: G3H79_24800.
6. D-Ribose 5-phosphate + D-Xylulose 5-phosphate <=> Sedoheptulose 7-phosphate + D-Glyceraldehyde 3-phosphate. Sedoheptulose 7-phosphate + D-Glyceraldehyde 3-phosphate <=> D-Ribose 5-phosphate + D-Xylulose 5-phosphate (R01641, EC 2.2.1.1). Catalysed by transketolase: G3H79_04425, G3H79_04430, G3H79_28665.
7. Sedoheptulose 7-phosphate + D-Glyceraldehyde 3-phosphate <=> D-Erythrose 4-phosphate + D-Fructose 6-phosphate (R08575, EC 2.2.1.2). Catalysed by transaldolase: tal (G3H79_28660).
8. D-Erythrose 4-phosphate + D-Xylulose 5-phosphate <=> D-Fructose 6-phosphate + D-Glyceraldehyde 3-phosphate. D-Fructose 6-phosphate + D-Glyceraldehyde 3-phosphate <=> D-Erythrose 4-phosphate + D-Xylulose 5-phosphate (R01067, EC 2.2.1.1). Catalysed by transketolase: G3H79_04425, G3H79_04430, G3H79_28665.
9. D-Fructose 6-phosphate <=> alpha-D-Glucose 6-phosphate. alpha-D-Glucose 6-phosphate <=> D-Fructose 6-phosphate (R13199, EC 5.3.1.9). Catalysed by glucose-6-phosphate isomerase: pgi (G3H79_28635).
10. alpha-D-Glucose 6-phosphate <=> beta-D-Glucose 6-phosphate (R02739, EC 5.3.1.9). Catalysed by glucose-6-phosphate isomerase: pgi.

[Glycolysis (Embden-Meyerhof pathway), glucose => pyruvate (module M00001, complete in this genome)]
1. alpha-D-Glucose => alpha-D-Glucose 6-phosphate. ATP + alpha-D-Glucose <=> ADP + alpha-D-Glucose 6-phosphate (R01786, EC 2.7.1.2). Catalysed by glucokinase: G3H79_06325, G3H79_27430, G3H79_33950. Alternatively: Polyphosphate + alpha-D-Glucose <=> Polyphosphate + alpha-D-Glucose 6-phosphate (R02189, EC 2.7.1.63). Catalysed by polyphosphate glucokinase: G3H79_12500.
2. alpha-D-Glucose 6-phosphate <=> D-Fructose 6-phosphate. Reaction R13199 (pgi), as in step 9 of module M00004.
3. D-Fructose 6-phosphate => D-Fructose 1,6-bisphosphate. ATP + D-Fructose 6-phosphate <=> ADP + D-Fructose 1,6-bisphosphate (R00756, EC 2.7.1.11). Catalysed by ATP-dependent phosphofructokinase / diphosphate-dependent phosphofructokinase: G3H79_10825, G3H79_27465, G3H79_32915.
4. D-Fructose 1,6-bisphosphate <=> Glycerone phosphate + D-Glyceraldehyde 3-phosphate (R01068, EC 4.1.2.13). Catalysed by fructose-bisphosphate aldolase, class II: fbaA (G3H79_17045), G3H79_37340.
5. Glycerone phosphate <=> D-Glyceraldehyde 3-phosphate. D-Glyceraldehyde 3-phosphate <=> Glycerone phosphate (R01015, EC 5.3.1.1). Catalysed by triosephosphate isomerase (TIM): G3H79_28615.
6. D-Glyceraldehyde 3-phosphate <=> 3-Phospho-D-glyceroyl phosphate. D-Glyceraldehyde 3-phosphate + Orthophosphate + NAD+ <=> 3-Phospho-D-glyceroyl phosphate + NADH + H+ (R01061, EC 1.2.1.12). Catalysed by glyceraldehyde 3-phosphate dehydrogenase (phosphorylating): G3H79_02950, gap (G3H79_28605), gap (G3H79_34805).
7. 3-Phospho-D-glyceroyl phosphate <=> 3-Phospho-D-glycerate. ATP + 3-Phospho-D-glycerate <=> ADP + 3-Phospho-D-glyceroyl phosphate (R01512, EC 2.7.2.3). Catalysed by phosphoglycerate kinase: G3H79_28610.
8. 3-Phospho-D-glycerate <=> 2-Phospho-D-glycerate. 2-Phospho-D-glycerate <=> 3-Phospho-D-glycerate (R01518, EC 5.4.2.11). Catalysed by 2,3-bisphosphoglycerate-dependent phosphoglycerate mutase: G3H79_20050; 2,3-bisphosphoglycerate-dependent phosphoglycerate mutase: G3H79_03540.
9. 2-Phospho-D-glycerate <=> Phosphoenolpyruvate. 2-Phospho-D-glycerate <=> Phosphoenolpyruvate + H2O (R00658, EC 4.2.1.11). Catalysed by enolase 1/2/3: eno (G3H79_00380), eno (G3H79_21990).
10. Phosphoenolpyruvate => Pyruvate. ATP + Pyruvate <=> ADP + Phosphoenolpyruvate (R00200, EC 2.7.1.40). Catalysed by pyruvate kinase: pyk (G3H79_10840), pyk (G3H79_28150).

[Citrate cycle (TCA cycle, Krebs cycle) (module M00009, complete in this genome)]
1. Acetyl-CoA + Oxaloacetate <=> Citrate. Citrate + CoA <=> Acetyl-CoA + H2O + Oxaloacetate (R00351, EC 2.3.3.1, 2.3.3.5). Catalysed by citrate synthase: G3H79_08505, G3H79_08510, G3H79_20735, G3H79_24375, G3H79_37765.
2. Citrate => Isocitrate. Citrate <=> cis-Aconitate + H2O (R01325, EC 4.2.1.3). Catalysed by aconitate hydratase: acnA (G3H79_07940). Then: Isocitrate <=> cis-Aconitate + H2O (R01900, EC 4.2.1.3). Catalysed by aconitate hydratase: acnA. Alternatively: Citrate <=> Isocitrate (R01324, EC 4.2.1.3). Catalysed by aconitate hydratase: acnA.
3. Isocitrate => 2-Oxoglutarate. Isocitrate + NADP+ <=> Oxalosuccinate + NADPH + H+ (R01899, EC 1.1.1.42). Catalysed by isocitrate dehydrogenase: G3H79_30820. Then: Oxalosuccinate <=> 2-Oxoglutarate + CO2 (R00268, EC 1.1.1.42). Catalysed by isocitrate dehydrogenase: G3H79_30820. Alternatively: Isocitrate + NADP+ <=> 2-Oxoglutarate + CO2 + NADPH + H+ (R00267, EC 1.1.1.42). Catalysed by isocitrate dehydrogenase: G3H79_30820.
4. 2-Oxoglutarate + Enzyme N6-(lipoyl)lysine => [Dihydrolipoyllysine-residue succinyltransferase] S-succinyldihydrolipoyllysine. 2-Oxoglutarate + Thiamin diphosphate <=> 3-Carboxy-1-hydroxypropyl-ThPP + CO2 (R00621, EC 1.2.4.2). Catalysed by multifunctional 2-oxoglutarate metabolism enzyme: G3H79_11450. Then: 3-Carboxy-1-hydroxypropyl-ThPP + Enzyme N6-(lipoyl)lysine <=> [Dihydrolipoyllysine-residue succinyltransferase] S-succinyldihydrolipoyllysine + Thiamin diphosphate (R03316, EC 1.2.4.2). Catalysed by multifunctional 2-oxoglutarate metabolism enzyme: G3H79_11450. Alternatively: 2-Oxoglutarate + Enzyme N6-(lipoyl)lysine <=> [Dihydrolipoyllysine-residue succinyltransferase] S-succinyldihydrolipoyllysine + CO2 (R01700, EC 1.2.4.2). Catalysed by multifunctional 2-oxoglutarate metabolism enzyme: G3H79_11450.
5. [Dihydrolipoyllysine-residue succinyltransferase] S-succinyldihydrolipoyllysine => Succinyl-CoA + Enzyme N6-(dihydrolipoyl)lysine. Succinyl-CoA + Enzyme N6-(dihydrolipoyl)lysine <=> CoA + [Dihydrolipoyllysine-residue succinyltransferase] S-succinyldihydrolipoyllysine (R02570, EC 2.3.1.61). Catalysed by multifunctional 2-oxoglutarate metabolism enzyme: G3H79_11450.
6. Enzyme N6-(dihydrolipoyl)lysine => Enzyme N6-(lipoyl)lysine. Enzyme N6-(dihydrolipoyl)lysine + NAD+ <=> Enzyme N6-(lipoyl)lysine + NADH + H+ (R07618, EC 1.8.1.4). Catalysed by dihydrolipoyl dehydrogenase: lpdA (G3H79_27155), lpdA (G3H79_33075).
  Alternative to steps 4-5: 2-Oxoglutarate <=> Succinyl-CoA. 2 Reduced ferredoxin + Succinyl-CoA + CO2 + 2 H+ <=> 2 Oxidized ferredoxin + 2-Oxoglutarate + CoA (R01197, EC 1.2.7.11, 1.2.7.3). Catalysed by 2-oxoglutarate/2-oxoacid ferredoxin oxidoreductase subunit alpha: G3H79_14815; 2-oxoglutarate/2-oxoacid ferredoxin oxidoreductase subunit beta: G3H79_14820.
7. Succinyl-CoA <=> Succinate. ATP + Succinate + CoA <=> ADP + Orthophosphate + Succinyl-CoA (R00405, EC 6.2.1.5). Catalysed by succinyl-CoA synthetase alpha subunit: sucD (G3H79_05250), sucD (G3H79_14030); succinyl-CoA synthetase beta subunit: sucC (G3H79_05255), sucC (G3H79_14035).
8. Succinate <=> Fumarate. Quinone + Succinate <=> Hydroquinone + Fumarate (R02164, EC 1.3.5.1). Catalysed by succinate dehydrogenase flavoprotein subunit: G3H79_03270, G3H79_12365, G3H79_13595; succinate dehydrogenase iron-sulfur subunit: G3H79_03265, G3H79_12370, G3H79_13600; succinate dehydrogenase cytochrome b subunit: G3H79_03275, sdhC (G3H79_13585); succinate dehydrogenase membrane anchor subunit: G3H79_13590.
9. Fumarate <=> (S)-Malate. (S)-Malate <=> Fumarate + H2O (R01082, EC 4.2.1.2). Catalysed by fumarate hydratase, class I: G3H79_12550; fumarate hydratase, class II: G3H79_12560.
10. (S)-Malate <=> Oxaloacetate. (S)-Malate + NAD+ <=> Oxaloacetate + NADH + H+ (R00342, EC 1.1.1.37). Catalysed by malate dehydrogenase: G3H79_13955.

[Methylcitrate cycle (module M00982, complete in this genome)]
1. Oxaloacetate + Propanoyl-CoA <=> 2-Methylcitrate. 2-Methylcitrate + CoA <=> Propanoyl-CoA + Oxaloacetate + H2O (R00931, EC 2.3.3.5). Catalysed by 2-methylcitrate synthase: G3H79_37765.
2. 2-Methylcitrate => 2-Methyl-trans-aconitate. Reaction R11263. No gene is listed for this step.
3. 2-Methyl-trans-aconitate => (Z)-But-2-ene-1,2,3-tricarboxylate. Reaction R11264. No gene is listed for this step.
  Alternative to steps 2-3: 2-Methylcitrate => (Z)-But-2-ene-1,2,3-tricarboxylate. 2-Methylcitrate <=> (Z)-But-2-ene-1,2,3-tricarboxylate + H2O (R04424, EC 4.2.1.79). Catalysed by 2-methylcitrate dehydratase: G3H79_37755.
4. (Z)-But-2-ene-1,2,3-tricarboxylate <=> (2S,3R)-3-Hydroxybutane-1,2,3-tricarboxylate. (2S,3R)-3-Hydroxybutane-1,2,3-tricarboxylate <=> (Z)-But-2-ene-1,2,3-tricarboxylate + H2O (R04425, EC 4.2.1.99). Catalysed by aconitate hydratase A / 2-methylisocitrate dehydratase: acnA.
5. (2S,3R)-3-Hydroxybutane-1,2,3-tricarboxylate <=> Succinate. (2S,3R)-3-Hydroxybutane-1,2,3-tricarboxylate <=> Pyruvate + Succinate (R00409, EC 4.1.3.30). Catalysed by isocitrate/methylisocitrate lyase: aceA (G3H79_37620); methylisocitrate lyase: prpB (G3H79_37760).
6. Succinate <=> Fumarate. Reaction R02164 (G3H79_03270, G3H79_12365, G3H79_13595, G3H79_03265, G3H79_12370, G3H79_13600, G3H79_03275, sdhC, G3H79_13590), as in step 8 of module M00009.
7. Fumarate <=> (S)-Malate. Reaction R01082 (G3H79_12550, G3H79_12560), as in step 9 of module M00009.
8. (S)-Malate <=> Oxaloacetate. Reaction R00342 (G3H79_13955), as in step 10 of module M00009.

[Glyoxylate cycle (module M00012, complete in this genome)]
1. Acetyl-CoA + Oxaloacetate <=> Citrate. Reaction R00351 (G3H79_08505, G3H79_08510, G3H79_20735, G3H79_24375, G3H79_37765), as in step 1 of module M00009.
2. Citrate => cis-Aconitate. Reaction R01325 (acnA), as in step 2 of module M00009.
3. cis-Aconitate => Isocitrate. Reaction R01900 (acnA), as in step 2 of module M00009.
4. Isocitrate => Glyoxylate. Isocitrate <=> Succinate + Glyoxylate (R00479, EC 4.1.3.1). Catalysed by isocitrate/methylisocitrate lyase: aceA.
5. Acetyl-CoA + Glyoxylate <=> (S)-Malate. (S)-Malate + CoA <=> Acetyl-CoA + H2O + Glyoxylate (R00472, EC 2.3.3.9). Catalysed by malate synthase: G3H79_06445, G3H79_37615.
6. (S)-Malate <=> Oxaloacetate. Reaction R00342 (G3H79_13955), as in step 10 of module M00009.

[Glycine cleavage system (module M00621, complete in this genome)]
1. Glycine + Lipoylprotein <=> [Protein]-S8-aminomethyldihydrolipoyllysine + CO2 (R03425, EC 1.4.4.2). Catalysed by glycine cleavage system P protein (glycine dehydrogenase): gcvP (G3H79_31970).
2. [Protein]-S8-aminomethyldihydrolipoyllysine + Tetrahydrofolate <=> Dihydrolipoylprotein + 5,10-Methylenetetrahydrofolate + Ammonia (R04125, EC 2.1.2.10). Catalysed by glycine cleavage system T protein (aminomethyltransferase): gcvT (G3H79_10460).
3. Dihydrolipoylprotein => Lipoylprotein. Dihydrolipoylprotein + NAD+ <=> Lipoylprotein + NADH + H+ (R03815, EC 1.8.1.4). Catalysed by dihydrolipoyl dehydrogenase: lpdA.
4. From the substrate of step 2: Glycine + Tetrahydrofolate => Ammonia + 5,10-Methylenetetrahydrofolate. Glycine + Tetrahydrofolate + NAD+ <=> 5,10-Methylenetetrahydrofolate + Ammonia + CO2 + NADH + H+ (R01221, EC 1.4.1.27). Catalysed by glycine cleavage system P protein (glycine dehydrogenase): gcvP; dihydrolipoyl dehydrogenase: lpdA; glycine cleavage system T protein (aminomethyltransferase): gcvT; glycine cleavage system H protein: gcvH (G3H79_10465).

[Serine biosynthesis, glycerate-3P => serine (module M00020, complete in this genome)]
1. 3-Phospho-D-glycerate => 3-Phosphonooxypyruvate. 3-Phospho-D-glycerate + NAD+ <=> 3-Phosphonooxypyruvate + NADH + H+ (R01513, EC 1.1.1.95). Catalysed by D-3-phosphoglycerate dehydrogenase / 2-oxoglutarate reductase: G3H79_02700, G3H79_05895, G3H79_10200.
2. 3-Phosphonooxypyruvate => O-Phospho-L-serine. O-Phospho-L-serine + 2-Oxoglutarate <=> 3-Phosphonooxypyruvate + L-Glutamate (R04173, EC 2.6.1.52). Catalysed by phosphoserine aminotransferase: serC (G3H79_20660).
3. O-Phospho-L-serine => L-Serine. O-Phospho-L-serine + H2O <=> L-Serine + Orthophosphate (R00582, EC 3.1.3.3). Catalysed by phosphoserine phosphatase: G3H79_18485, serB (G3H79_29420).

[Propanoyl-CoA metabolism, propanoyl-CoA => succinyl-CoA (module M00741, complete in this genome)]
1. Propanoyl-CoA => (S)-Methylmalonyl-CoA. ATP + Propanoyl-CoA + HCO3- <=> ADP + Orthophosphate + (S)-Methylmalonyl-CoA (R01859, EC 6.4.1.3). Catalysed by acetyl-CoA/propionyl-CoA/long-chain acyl-CoA carboxylase, biotin carboxylase, biotin carboxyl carrier protein: G3H79_13180; propionyl-CoA/long-chain acyl-CoA carboxylase carboxyl transferase subunit: G3H79_13160; acyl-CoA carboxylase epsilon subunit: G3H79_13165.
2. (S)-Methylmalonyl-CoA => (R)-Methylmalonyl-CoA. (R)-Methylmalonyl-CoA <=> (S)-Methylmalonyl-CoA (R02765, EC 5.1.99.1). Catalysed by methylmalonyl-CoA/ethylmalonyl-CoA epimerase: mce (G3H79_11010).
3. (R)-Methylmalonyl-CoA <=> Succinyl-CoA (R00833, EC 5.4.99.2). Catalysed by methylmalonyl-CoA mutase: scpA (G3H79_32600), mutA (G3H79_32605).

[Phosphate acetyltransferase-acetate kinase pathway, acetyl-CoA => acetate (module M00579, complete in this genome)]
1. Acetyl-CoA <=> Acetyl phosphate. Acetyl-CoA + Orthophosphate <=> CoA + Acetyl phosphate (R00230, EC 2.3.1.8). Catalysed by phosphate acetyltransferase: pta (G3H79_10830).
2. Acetyl phosphate <=> Acetate. ATP + Acetate <=> ADP + Acetyl phosphate (R00315, EC 2.7.2.1). Catalysed by acetate kinase: G3H79_10835.

[Reductive pentose phosphate cycle (Calvin cycle) (module M00165, partly present)]
1. CO2 + D-Ribulose 1,5-bisphosphate => 3-Phospho-D-glycerate. Reaction R00024. No gene is listed for this step.
2. 3-Phospho-D-glycerate <=> 3-Phospho-D-glyceroyl phosphate. Reaction R01512 (G3H79_28610), as in step 7 of module M00001.
3. 3-Phospho-D-glyceroyl phosphate <=> D-Glyceraldehyde 3-phosphate. Reaction R01061 (G3H79_02950, gap), as in step 6 of module M00001.
4. D-Glyceraldehyde 3-phosphate <=> Glycerone phosphate. Reaction R01015 (G3H79_28615), as in step 5 of module M00001.
5. D-Glyceraldehyde 3-phosphate + Glycerone phosphate <=> D-Fructose 1,6-bisphosphate. Reaction R01068 (fbaA, G3H79_37340), as in step 4 of module M00001.
6. D-Fructose 1,6-bisphosphate => D-Fructose 6-phosphate. D-Fructose 1,6-bisphosphate + H2O <=> D-Fructose 6-phosphate + Orthophosphate (R00762, EC 3.1.3.11). Catalysed by fructose-1,6-bisphosphatase II: glpX (G3H79_12535).
7. D-Fructose 6-phosphate + D-Glyceraldehyde 3-phosphate <=> D-Erythrose 4-phosphate + D-Xylulose 5-phosphate. Reaction R01067 (G3H79_04425, G3H79_04430, G3H79_28665), as in step 8 of module M00004.
8. D-Erythrose 4-phosphate + Glycerone phosphate => Sedoheptulose 1,7-bisphosphate. Sedoheptulose 1,7-bisphosphate <=> Glycerone phosphate + D-Erythrose 4-phosphate (R01829, EC 4.1.2.13). Catalysed by fructose-bisphosphate aldolase, class II: fbaA, G3H79_37340.
9. From the product of step 7: D-Erythrose 4-phosphate + D-Fructose 6-phosphate <=> Sedoheptulose 7-phosphate + D-Glyceraldehyde 3-phosphate. Reaction R08575 (tal), as in step 7 of module M00004.
10. From the product of step 8: Sedoheptulose 1,7-bisphosphate => Sedoheptulose 7-phosphate. Reaction R01845. No gene is listed for this step.
11. Sedoheptulose 7-phosphate + D-Glyceraldehyde 3-phosphate <=> D-Ribose 5-phosphate + D-Xylulose 5-phosphate. Reaction R01641 (G3H79_04425, G3H79_04430, G3H79_28665), as in step 6 of module M00004.
12. D-Ribose 5-phosphate <=> D-Ribulose 5-phosphate. Reaction R01056 (G3H79_24800), as in step 5 of module M00004.
13. From the product of step 11: D-Xylulose 5-phosphate <=> D-Ribulose 5-phosphate. Reaction R01529 (rpe), as in step 4 of module M00004.
14. D-Ribulose 5-phosphate => D-Ribulose 1,5-bisphosphate. Reaction R01523. No gene is listed for this step.

[Reductive citrate cycle (Arnon-Buchanan cycle) (module M00173, partly present)]
1. Acetyl-CoA <=> Pyruvate. 2 Reduced ferredoxin + Acetyl-CoA + CO2 + 2 H+ <=> 2 Oxidized ferredoxin + Pyruvate + CoA (R01196, EC 1.2.7.11). Catalysed by 2-oxoglutarate/2-oxoacid ferredoxin oxidoreductase subunit alpha: G3H79_14815; 2-oxoglutarate/2-oxoacid ferredoxin oxidoreductase subunit beta: G3H79_14820.
2. Pyruvate => Phosphoenolpyruvate. ATP + Pyruvate + Orthophosphate <=> AMP + Phosphoenolpyruvate + Diphosphate (R00206, EC 2.7.9.1). Catalysed by pyruvate, orthophosphate dikinase: G3H79_25550, G3H79_34900.
3. Phosphoenolpyruvate => Oxaloacetate. Orthophosphate + Oxaloacetate <=> H2O + Phosphoenolpyruvate + CO2 (R00345, EC 4.1.1.31). Catalysed by phosphoenolpyruvate carboxylase: ppc (G3H79_21830).
4. Oxaloacetate <=> (S)-Malate. Reaction R00342 (G3H79_13955), as in step 10 of module M00009.
5. (S)-Malate <=> Fumarate. Reaction R01082 (G3H79_12550, G3H79_12560), as in step 9 of module M00009.
6. Fumarate <=> Succinate. Reaction R02164 (G3H79_03270, G3H79_12365, G3H79_13595, G3H79_03265, G3H79_12370, G3H79_13600, G3H79_03275, sdhC, G3H79_13590), as in step 8 of module M00009.
7. Succinate <=> Succinyl-CoA. Reaction R00405 (sucD, sucC), as in step 7 of module M00009.
8. Succinyl-CoA <=> 2-Oxoglutarate. Reaction R01197 (G3H79_14815, G3H79_14820), as in the alternative to steps 4-5 of module M00009.
9. 2-Oxoglutarate <=> Isocitrate. Reaction R00267 (G3H79_30820), as in step 3 of module M00009.
10. Isocitrate => cis-Aconitate. Reaction R01900 (acnA), as in step 2 of module M00009.
11. cis-Aconitate => Citrate. Reaction R01325 (acnA), as in step 2 of module M00009.
12. Citrate => (3S)-Citryl-CoA. Reaction R01322. No gene is listed for this step.
13. (3S)-Citryl-CoA => Oxaloacetate + Acetyl-CoA. Reaction R00354. No gene is listed for this step.

[Photorespiration (module M00532, partly present)]
1. D-Ribulose 1,5-bisphosphate => 2-Phosphoglycolate + 3-Phospho-D-glycerate. Reaction R03140. No gene is listed for this step.
2. 2-Phosphoglycolate => Glycolate. Reaction R01334. No gene is listed for this step.
3. Glycolate + Oxygen => Glyoxylate + Hydrogen peroxide. Reaction R00475. No gene is listed for this step.
4. Hydrogen peroxide => Oxygen. 2 Hydrogen peroxide <=> Oxygen + 2 H2O (R00009, EC 1.11.1.6). Catalysed by catalase: G3H79_06635, G3H79_11815, G3H79_12580.
5. From the product of step 3: Glyoxylate + L-Glutamate => 2-Oxoglutarate + Glycine. Glycine + 2-Oxoglutarate <=> Glyoxylate + L-Glutamate (R00372, EC 2.6.1.44). Catalysed by alanine-glyoxylate transaminase / serine-glyoxylate transaminase / serine-pyruvate transaminase: G3H79_33630.
  Alternative to step 5: Glyoxylate => Glycine. L-Alanine + Glyoxylate <=> Pyruvate + Glycine (R00369, EC 2.6.1.44). Catalysed by alanine-glyoxylate transaminase / serine-glyoxylate transaminase / serine-pyruvate transaminase: G3H79_33630.
6. Glycine => L-Serine. 5,10-Methylenetetrahydrofolate + Glycine + H2O <=> Tetrahydrofolate + L-Serine (R00945, EC 2.1.2.1). Catalysed by glycine hydroxymethyltransferase: G3H79_10470, G3H79_11190, G3H79_13750.
7. L-Serine + Glyoxylate <=> Hydroxypyruvate + Glycine (R00588, EC 2.6.1.45). Catalysed by alanine-glyoxylate transaminase / serine-glyoxylate transaminase / serine-pyruvate transaminase: G3H79_33630.
8. Hydroxypyruvate => D-Glycerate. Reaction R01388 or R01392. No gene is listed for this step.
9. D-Glycerate => 3-Phospho-D-glycerate. Reaction R01514. No gene is listed for this step.
10. From the product of step 7: Glycine => Ammonia. Reaction R01221 (gcvP, lpdA, gcvT, gcvH), as in step 4 of module M00621.

[Semi-phosphorylative Entner-Doudoroff pathway, gluconate => glycerate-3P (module M00308, partly present)]
1. D-Gluconic acid => 2-Dehydro-3-deoxy-D-gluconate. Reaction R01538. No gene is listed for this step.
2. 2-Dehydro-3-deoxy-D-gluconate => 2-Dehydro-3-deoxy-6-phospho-D-gluconate. ATP + 2-Dehydro-3-deoxy-D-gluconate <=> ADP + 2-Dehydro-3-deoxy-6-phospho-D-gluconate (R01541, EC 2.7.1.45). Catalysed by 2-dehydro-3-deoxygluconokinase: G3H79_12885, G3H79_26105.
3. 2-Dehydro-3-deoxy-6-phospho-D-gluconate <=> D-Glyceraldehyde 3-phosphate + Pyruvate (R05605, EC 4.1.2.14). Catalysed by 2-dehydro-3-deoxyphosphogluconate aldolase / (4S)-4-hydroxy-2-oxoglutarate aldolase: G3H79_26110, eda (G3H79_26475).
4. D-Glyceraldehyde 3-phosphate <=> 3-Phospho-D-glyceroyl phosphate. Reaction R01061 (G3H79_02950, gap), as in step 6 of module M00001.
5. 3-Phospho-D-glyceroyl phosphate <=> 3-Phospho-D-glycerate. Reaction R01512 (G3H79_28610), as in step 7 of module M00001.

[Further reactions]
  Acetyl-CoA => Malonyl-CoA. ATP + Acetyl-CoA + HCO3- <=> ADP + Orthophosphate + Malonyl-CoA (R00742, EC 6.4.1.2). Catalysed by acetyl-CoA/propionyl-CoA/long-chain acyl-CoA carboxylase, biotin carboxylase, biotin carboxyl carrier protein: G3H79_13180.
  3-Hydroxypropionyl-CoA => Propenoyl-CoA. 3-Hydroxypropionyl-CoA <=> Propenoyl-CoA + H2O (R03045, EC 4.2.1.17). Catalysed by 3-hydroxyacyl-CoA dehydrogenase / enoyl-CoA hydratase / 3-hydroxybutyryl-CoA epimerase: G3H79_04765.
  Crotonoyl-CoA <=> (S)-3-Hydroxybutanoyl-CoA. (S)-3-Hydroxybutanoyl-CoA <=> Crotonoyl-CoA + H2O (R03026, EC 4.2.1.17). Catalysed by 3-hydroxyacyl-CoA dehydrogenase / enoyl-CoA hydratase / 3-hydroxybutyryl-CoA epimerase: G3H79_04765.
  (S)-3-Hydroxybutanoyl-CoA <=> Acetoacetyl-CoA. (S)-3-Hydroxybutanoyl-CoA + NAD+ <=> Acetoacetyl-CoA + NADH + H+ (R01975, EC 1.1.1.35). Catalysed by 3-hydroxyacyl-CoA dehydrogenase / enoyl-CoA hydratase / 3-hydroxybutyryl-CoA epimerase: G3H79_04765.
  Acetoacetyl-CoA <=> Acetyl-CoA. 2 Acetyl-CoA <=> CoA + Acetoacetyl-CoA (R00238, EC 2.3.1.16, 2.3.1.9). Catalysed by acetyl-CoA C-acetyltransferase: G3H79_04770, G3H79_05005, G3H79_11005, G3H79_22065, G3H79_26270, G3H79_34990.
  (2S)-Ethylmalonyl-CoA <=> (2R)-Ethylmalonyl-CoA (R09979, EC 5.1.99.1). Catalysed by methylmalonyl-CoA/ethylmalonyl-CoA epimerase: mce.
  (2R)-Ethylmalonyl-CoA <=> (2S)-Methylsuccinyl-CoA (R09292, EC 5.4.99.63). Catalysed by ethylmalonyl-CoA mutase: G3H79_06005.
  (S)-Malate <=> Pyruvate. (S)-Malate + NAD+ <=> Pyruvate + CO2 + NADH + H+ (R00214, EC 1.1.1.38). Catalysed by malate dehydrogenase (oxaloacetate-decarboxylating): G3H79_11505, G3H79_22990.
  Acetate => Acetyl-CoA. ATP + Acetate + CoA <=> AMP + Diphosphate + Acetyl-CoA (R00235, EC 6.2.1.1). Catalysed by acetyl-CoA synthetase: G3H79_06665, acs (G3H79_16575).
  10-Formyltetrahydrofolate => 5,10-Methenyltetrahydrofolate. 5,10-Methenyltetrahydrofolate + H2O <=> 10-Formyltetrahydrofolate + H+ (R01655, EC 3.5.4.9). Catalysed by methylenetetrahydrofolate dehydrogenase (NADP+) / methenyltetrahydrofolate cyclohydrolase: G3H79_13990.
  5,10-Methenyltetrahydrofolate => 5,10-Methylenetetrahydrofolate. 5,10-Methylenetetrahydrofolate + NADP+ <=> 5,10-Methenyltetrahydrofolate + NADPH (R01220, EC 1.5.1.5). Catalysed by methylenetetrahydrofolate dehydrogenase (NADP+) / methenyltetrahydrofolate cyclohydrolase: G3H79_13990.
  5,10-Methylenetetrahydrofolate => 5-Methyltetrahydrofolate. 5-Methyltetrahydrofolate + NAD+ <=> 5,10-Methylenetetrahydrofolate + NADH + H+ (R07168, EC 1.5.1.54). Catalysed by methylenetetrahydrofolate reductase (NADH): metF (G3H79_27555).
  Propanoyl-CoA => Propenoyl-CoA. Propanoyl-CoA + Oxygen <=> Propenoyl-CoA + Hydrogen peroxide (R12356, EC 1.3.3.6). Catalysed by acyl-CoA oxidase: G3H79_00250, G3H79_40290.
  3-Oxopropanoate => Acetyl-CoA. 3-Oxopropanoate + CoA + NAD+ <=> Acetyl-CoA + CO2 + NADH + H+ (R00705, EC 1.2.1.18, 1.2.1.27). Catalysed by malonate-semialdehyde dehydrogenase (acetylating) / methylmalonate-semialdehyde dehydrogenase: G3H79_01570, mmsA (G3H79_24425).
  3-Oxopropanoate => Acetyl-CoA. 3-Oxopropanoate + CoA + NADP+ <=> Acetyl-CoA + CO2 + NADPH + H+ (R00706, EC 1.2.1.18). Catalysed by malonate-semialdehyde dehydrogenase (acetylating) / methylmalonate-semialdehyde dehydrogenase: G3H79_01570, mmsA.
  O-Acetyl-L-serine + Hydrogen sulfide => L-Cysteine. O-Acetyl-L-serine + Hydrogen sulfide <=> L-Cysteine + Acetate (R00897, EC 2.5.1.47). Catalysed by cysteine synthase: G3H79_23845, G3H79_25735, G3H79_34140.
  D-Ribose 5-phosphate <=> 5-Phospho-alpha-D-ribose 1-diphosphate. ATP + D-Ribose 5-phosphate <=> AMP + 5-Phospho-alpha-D-ribose 1-diphosphate (R01049, EC 2.7.6.1). Catalysed by ribose-phosphate pyrophosphokinase: G3H79_21850.
  2-Oxoglutarate <=> L-Glutamate. L-Glutamate + NADP+ + H2O <=> 2-Oxoglutarate + Ammonia + NADPH + H+ (R00248, EC 1.4.1.3). Catalysed by glutamate dehydrogenase (NAD(P)+): G3H79_04530.
  Pyruvate => Acetyl-CoA. Pyruvate + CoA + NAD+ <=> Acetyl-CoA + CO2 + NADH + H+ (R00209, EC 1.2.1.104). Catalysed by pyruvate dehydrogenase E1 component: aceE (G3H79_26045), aceE (G3H79_27140), G3H79_35560; dihydrolipoyl dehydrogenase: lpdA; pyruvate dehydrogenase E2 component (dihydrolipoyllysine-residue acetyltransferase): sucB (G3H79_27150), G3H79_33570.
  Butanoyl-CoA => Crotonoyl-CoA. Butanoyl-CoA + FAD <=> FADH2 + Crotonoyl-CoA (R01175, EC 1.3.3.6). Catalysed by acyl-CoA oxidase: G3H79_00250, G3H79_40290.
  Crotonoyl-CoA => Butanoyl-CoA. Butanoyl-CoA + NADP+ <=> Crotonoyl-CoA + NADPH + H+ (R09738, EC 1.3.1.86). Catalysed by crotonyl-CoA reductase: ccrA (G3H79_06000).
  (S)-3-Hydroxybutanoyl-CoA <=> Acetoacetyl-CoA. (S)-3-Hydroxybutanoyl-CoA + NADP+ <=> Acetoacetyl-CoA + NADPH + H+ (R01976, EC 1.1.1.157). Catalysed by 3-hydroxybutyryl-CoA dehydrogenase: G3H79_05990, G3H79_11075, G3H79_17885, G3H79_30755, G3H79_36205, G3H79_37610.
  2-Oxoglutarate => Succinyl-CoA. 2-Oxoglutarate + CoA + NAD+ <=> Succinyl-CoA + CO2 + NADH + H+ (R08549, EC 1.2.1.105). Catalysed by dihydrolipoyl dehydrogenase: lpdA; multifunctional 2-oxoglutarate metabolism enzyme: G3H79_11450.
  alpha-D-Glucose 6-phosphate <=> beta-D-Fructose 6-phosphate (R02740, EC 5.3.1.9). Catalysed by glucose-6-phosphate isomerase: pgi.
  L-Serine => Ammonia + Pyruvate. L-Serine <=> Pyruvate + Ammonia (R00220, EC 4.3.1.17, 4.3.1.19). Catalysed by L-serine dehydratase: G3H79_10475; threonine dehydratase: G3H79_13010, G3H79_39795.
  Formate => CO2. Formate + NAD+ <=> H+ + CO2 + NADH (R00519, EC 1.17.1.9). Catalysed by formate dehydrogenase subunit gamma: G3H79_30235.
  D-Gluconic acid => 6-Phospho-D-gluconate. ATP + D-Gluconic acid <=> ADP + 6-Phospho-D-gluconate (R01737, EC 2.7.1.12). Catalysed by gluconokinase: G3H79_30245.
  Formaldehyde => Formate. S-(Hydroxymethyl)glutathione + NAD+ <=> S-Formylglutathione + NADH + H+ (R06983, EC 1.1.1.284). Catalysed by S-(hydroxymethyl)glutathione dehydrogenase / alcohol dehydrogenase: G3H79_26440, G3H79_30095.
  D-Glucono-1,5-lactone => D-Gluconic acid. D-Glucono-1,5-lactone + H2O <=> D-Gluconic acid (R01519, EC 3.1.1.17). Catalysed by gluconolactonase: G3H79_38865.

[Modules complete in this genome]
  Serine biosynthesis, glycerate-3P => serine (M00020)
  Citrate cycle, first carbon oxidation, oxaloacetate => 2-oxoglutarate (M00010)
  Citrate cycle, second carbon oxidation, 2-oxoglutarate => oxaloacetate (M00011)
  Glyoxylate cycle (M00012)
  Glycolysis, core module involving three-carbon compounds (M00002)
  Pentose phosphate pathway (Pentose phosphate cycle) (M00004)
  PRPP biosynthesis, ribose-5P => PRPP (M00005)
  Pentose phosphate pathway, oxidative phase, glucose-6P => ribulose-5P (M00006)
  Glycolysis (Embden-Meyerhof pathway), glucose => pyruvate (M00001)
  Pentose phosphate pathway, non-oxidative phase, fructose-6P => ribose-5P (M00007)
  Citrate cycle (TCA cycle, Krebs cycle) (M00009)
  Propanoyl-CoA metabolism, propanoyl-CoA => succinyl-CoA (M00741)
  Glycine cleavage system (M00621)
  Phosphate acetyltransferase-acetate kinase pathway, acetyl-CoA => acetate (M00579)
  CAM (Crassulacean acid metabolism), dark (M00168)
  Pyruvate oxidation, pyruvate => acetyl-CoA (M00307)
  Methylcitrate cycle (M00982)
